Phenylalanine metabolism in Escherichia coli DEC9B
Subsystem of AGORA2 Escherichia coli DEC9B, a genome-scale metabolic model of Escherichia coli DEC9B, version 2.01. It holds 33 reactions and 39 genes.

1. 3-hydroxycinnamate hydroxylase, EC 1.14.13.-
   3-hydroxycinnamic acid + H+ + NADH + O2 => 2,3-dihydroxicinnamic acid + H2O + NAD+  (cytosol)
   Genes: BD08_RS22090
   MetaNetX MNXR156

2. 2,3-dihydroxycinnamate 1,2-dioxygenase, EC 1.13.11.16
   2,3-dihydroxicinnamic acid + O2 => H+ + 2-hydroxy-6-ketononatrienedioate  (cytosol)
   Genes: BD08_RS22085
   MetaNetX MNXR1547

3. 2-hydroxy-6-ketononotrienedioate hydrolase, EC 3.7.1.14
   H2O + 2-hydroxy-6-ketononatrienedioate => Fumarate + H+ + 2-Oxopent-4-enoate  (cytosol)
   Genes: BD08_RS22080
   MetaNetX MNXR79300

4. 2-oxopent-4-enoate hydratase, EC 4.2.1.80
   H2O + 2-Oxopent-4-enoate => 4-Hydroxy-2-oxopentanoate  (cytosol)
   Genes: WP_000160734.1 or BD08_RS22075
   MetaNetX MNXR69594

5. 4-hydroxy-2-oxopentanoate aldolase, EC 4.1.3.39
   4-Hydroxy-2-oxopentanoate => Acetaldehyde + Pyruvate  (cytosol)
   Genes: (BD08_RS22065 or WP_001013499.1) or (BD08_RS22065 or WP_001013499.1)
   MetaNetX MNXR2997

6. 3-(3-hydroxy-phenyl)propionate hydroxylase, EC 1.14.13.-
   3-(3-hydroxy-phenyl)propionate + H+ + NADH + O2 => 3-(2,3-Dihydroxyphenyl)propanoate + H2O + NAD+  (cytosol)
   Genes: BD08_RS22090
   MetaNetX MNXR162

7. 2,3-dihydroxypheylpropionate 1,2-dioxygenase, EC 1.13.11.16
   3-(2,3-Dihydroxyphenyl)propanoate + O2 => H+ + 2-Hydroxy-6-oxonona-2,4-diene-1,9-dioate  (cytosol)
   Genes: BD08_RS22085
   MetaNetX MNXR75896

8. 2-hydroxy-6-ketonona-2,4-dienedioic acid hydrolase, EC 3.7.1.-
   H2O + 2-Hydroxy-6-oxonona-2,4-diene-1,9-dioate => H+ + 2-Oxopent-4-enoate + Succinate  (cytosol)
   Genes: BD08_RS22080
   MetaNetX MNXR71753

9. Cinnamate dioxygenase, EC 1.14.12.19, 1.14.12.-
   trans-Cinnamate + H+ + NADH + O2 => cis-3-(3-carboxyethenyl)-3,5-cyclohexadiene-1,2-diol + NAD+  (cytosol)
   Genes: BD08_RS10240 or BD08_RS10235
   MetaNetX MNXR1169

10. 2,3-dihydroxycinnamate dehydrogenase, EC 1.3.1.87
   cis-3-(3-carboxyethenyl)-3,5-cyclohexadiene-1,2-diol + NAD+ => 2,3-dihydroxicinnamic acid + H+ + NADH  (cytosol)
   Genes: BD08_RS10225
   MetaNetX MNXR1546

11. 3-deoxy-D-arabino-heptulosonate 7-phosphate synthetase, EC 4.1.2.15
   D-Erythrose 4-phosphate + H2O + Phosphoenolpyruvate => 2-Dehydro-3-deoxy-D-arabino-heptonate 7-phosphate + phosphate  (cytosol)
   Genes: unknown gene and (BD08_RS15525 or BD08_RS09825 or BD08_RS20285) and unknown gene
   MetaNetX MNXR1486

12. 3-dehydroquinate synthase, EC 4.2.3.4
   2-Dehydro-3-deoxy-D-arabino-heptonate 7-phosphate => 3-Dehydroquinate + phosphate  (cytosol)
   Genes: BD08_RS05675 or WP_000439846.1
   MetaNetX MNXR1594

13. 3-dehydroquinate dehydratase, irreversible, EC 4.2.1.10
   3-Dehydroquinate => 3-Dehydroshikimate + H2O  (cytosol)
   Genes: BD08_RS15585
   MetaNetX MNXR55233

14. shikimate dehydrogenase, EC 1.1.1.25
   3-Dehydroshikimate + H+ + NADPH <=> NADP+ + Shikimate  (cytosol)
   Genes: BD08_RS06120 or BD08_RS15590 or WP_000451211.1 or WP_000383460.1
   MetaNetX MNXR55917

15. shikimate:NAD+ 3-oxidoreductase
   NAD+ + Shikimate <=> 3-Dehydroshikimate + H+ + NADH  (cytosol)
   Genes: WP_000383460.1

16. shikimate kinase, EC 2.7.1.71
   ATP + Shikimate => ADP + H+ + Shikimate 5-phosphate  (cytosol)
   Genes: BD08_RS05670 or BD08_RS21915 or (WP_000193393.1 or WP_000818618.1)
   MetaNetX MNXR4842

17. 3-phosphoshikimate 1-carboxyvinyltransferase, EC 2.5.1.19
   Phosphoenolpyruvate + Shikimate 5-phosphate <=> 5-O-(1-Carboxyvinyl)-3-phosphoshikimate + phosphate  (cytosol)
   Genes: BD08_RS19390
   MetaNetX MNXR4464

18. chorismate synthase, EC 4.2.3.5
   5-O-(1-Carboxyvinyl)-3-phosphoshikimate => chorismate + phosphate  (cytosol)
   Genes: BD08_RS11640 or WP_000918470.1
   MetaNetX MNXR1160

19. chorismate mutase, EC 5.4.99.5
   chorismate => Prephenate  (cytosol)
   MetaNetX MNXR1159

20. L-arogenate aminotransferase
   L-Arogenate + 2-Oxoglutarate <=> L-glutamate + Prephenate  (cytosol)
   Genes: BD08_RS07165 or WP_001297164.1

21. Phenylalanine Transaminase, EC 2.6.1.1, 2.6.1.42, 2.6.1.5, 2.6.1.57, 2.6.1.58, 2.6.1.9
   2-Oxoglutarate + L-phenylalanine <=> L-glutamate + keto-phenylpyruvate  (cytosol)
   Genes: BD08_RS02090 or (BD08_RS13395 and unknown gene)
   Rhea 25155; KEGG R00694; MetaNetX MNXR102631

22. L-arogenate:2-oxoglutarate aminotransferase, EC 2.6.1.57
   L-Arogenate + Oxaloacetate <=> L-aspartate + Prephenate  (cytosol)
   Genes: BD08_RS02090 or BD08_RS15090
   MetaNetX MNXR8691

23. prephenate dehydratase, EC 4.2.1.51
   H+ + Prephenate => CO2 + H2O + keto-phenylpyruvate  (cytosol)
   Genes: BD08_RS09835
   MetaNetX MNXR4404

24. L-quinate:NADP+ 3-oxidoreductase
   NADP+ + Quinate <=> 3-Dehydroquinate + H+ + NADPH  (cytosol)
   Genes: WP_000383460.1

25. Quinate:NAD+ 5-oxidoreductase
   NAD+ + Quinate <=> 3-Dehydroquinate + H+ + NADH  (cytosol)
   Genes: WP_000383460.1

26. Melilotate 3-monooxygenase, EC 1.14.13.4
   H+ + Melilotate + NADH + O2 => 3-(2,3-Dihydroxyphenyl)propanoate + H2O + NAD+  (cytosol)
   Genes: BD08_RS22090
   MetaNetX MNXR7422

27. L-Phenylalanine Carboxy-Lyase, EC 4.1.1.28, 4.1.1.53
   H+ + L-phenylalanine => CO2 + 2-phenylethanamine  (cytosol)
   Genes: WP_001005579.1 or BD08_RS02745
   Rhea 19720; KEGG R00699; MetaNetX MNXR102650

28. Phenylpropanoate Dioxygenase, EC 1.14.12.19
   H+ + NADH + O2 + Phenylpropanoate => cis-3-(3-carboxyethyl)-3,5-cyclohexadiene-1,2-diol + NAD+  (cytosol)
   Genes: BD08_RS10240 or BD08_RS10235 or (BD08_RS10230 and BD08_RS10220)
   MetaNetX MNXR4410

29. 2,3-dihydroxyphenylpropionate dehydrogenase, EC 1.3.1.87
   cis-3-(3-carboxyethyl)-3,5-cyclohexadiene-1,2-diol + NAD+ => 3-(2,3-Dihydroxyphenyl)propanoate + H+ + NADH  (cytosol)
   Genes: BD08_RS10225
   MetaNetX MNXR1582

30. Phenylacetaldehyde:NAD+ Oxidoreductase Phenylalanine Metabolism Styrene Degradation, EC 1.2.1.5
   H2O + NAD+ + phenylacetaldehyde => 2 H+ + NADH + phenylacetate  (cytosol)
   Genes: BD08_RS17135
   MetaNetX MNXR652

31. Phenylacetate Coenzyme A Ligase, EC 6.2.1.30
   ATP + CoA + phenylacetate => AMP + phenylacetyl-CoA(4-) + Diphosphate  (cytosol)
   Genes: BD08_RS17070
   Rhea 20959; KEGG R02539; MetaNetX MNXR102315

32. predicted multicomponent oxygenase/reductase subunit for phenylacetic acid degradation, EC 1.14.13.149
   H2O + O2 + phenylacetyl-CoA(4-) => cis-dihydrodiol derivative of phenylacetyl-CoA  (cytosol)

33. Beta-ketoadipyl-CoA thiolase, EC 2.3.1.16
   CoA + cis-dihydrodiol derivative of phenylacetyl-CoA + H2O => Acetyl-CoA + 3-hydroxyadipyl-CoA  (cytosol)